[2Fe-2S] iron-sulfur cluster biosynthesis in an organism or community that the file does not name
Subsystem of 1_base (AuReMe/MeneVal), a genome-scale metabolic model of an organism or community that the file does not name. It holds 3 reactions and 4 genes.

- L-cysteine + a [cysteine desulfurase]-S-sulfanyl-[disordered-form scaffold protein] complex => L-alanine + an S-sulfanyl-[cysteine desulfurase]-S-sulfanyl-[disordered-form scaffold protein] complex in the cytosol. Cysteine desulfurase, encoded by (c2075) or (c3056) or (c3381).
- L-cysteine + an [L-cysteine desulfurase] => an S-sulfanyl-[L-cysteine desulfurase] + L-alanine in the cytosol. Cysteine desulfurase, encoded by (c2075) or (c3056) or (c3381).
- an S-sulfanyl-[L-cysteine desulfurase] + a [disordered-form [Fe-S] cluster scaffold protein] => an S-sulfanyl-[cysteine desulfurase]-[disordered-form scaffold protein] complex in the cytosol. RXN-14381, encoded by c2079.

Genes: c2079, c2075, c3056, c3381